Amino sugar and nucleotide sugar metabolism in Homo sapiens
Subsystem of blankName (saracardoso/Metabolic_Models), a genome-scale metabolic model of Homo sapiens. It holds 32 reactions and 31 genes.

reaction | equation | compartment | EC | gene rule | PMID
MAR03986 | 2 chitin-component + H2O => chitobiose | extracellular | - | CHIT1 or CHIA | 17267599 Closed in the default model.
MAR03988 | chitobiose + H2O => 2 N-acetylglucosamine | lysosome | 3.2.1.52 | HEXB or HEXD or HEXA | 10481922, 2423070, 6219664, 758959
MAR04124 | H+ + UDP-glucuronate => CO2 + UDP-xylose | endoplasmic reticulum | 4.1.1.35 | UXS1 | 11877387
MAR04494 | ATP + glucosamine => ADP + glucosamine-6-phosphate + H+ | cytosol | 2.7.1.1 | GCK or HKDC1 or HK1 or HK2 or HK3 | 16906315, 7061426, 7150652, 8717435 Closed in the default model.
MAR04299 | glucosamine-6-phosphate + H2O => fructose-6-phosphate + H+ + NH3 | cytosol | 3.5.99.6 | GNPDA1 or GNPDA2 | 10481053, 12965206, 14484386, 7577655 Closed in the default model.
MAR04300 | fructose-6-phosphate + glutamine => glucosamine-6-phosphate + glutamate | cytosol | 2.6.1.16 | GFPT2 or GFPT1 | 10806197, 1247594
MAR04628 | acetyl-CoA + glucosamine-6-phosphate => CoA + H+ + N-acetylglucosamine-6-phosphate | cytosol | 2.3.1.4 | GNPNAT1 | 10777580, 13428743, 2390284
MAR04629 | H2O + N-acetylglucosamine-6-phosphate => acetate + glucosamine-6-phosphate | cytosol | 3.5.1.25 | AMDHD2 or CEMP1 | -
MAR04631 | N-acetylglucosamine-6-phosphate => N-acetylglucosamine-1-phosphate | cytosol | 5.4.2.3 | PGM3 | 11004509, 1149741
MAR04158 | H+ + N-acetylglucosamine-1-phosphate + UTP => PPi + UDP-N-acetylglucosamine | cytosol | 2.7.7.23 | UAP1 or UAP1L1 | 6303311
MAR04159 | UDP-N-acetyl-D-galactosamine <=> UDP-N-acetylglucosamine | cytosol | 5.1.3.7 | GALE | 11841944, 2820646, 656081
MAR04526 | H2O + UDP-N-acetylglucosamine => H+ + N-acetyl-D-mannosamine + UDP | cytosol | 5.1.3.14 | GNE | 10431835, 15748884, 3740419, 4337336, 5063602, 5417402, 9305887, 9305888 Closed in the default model.
MAR04527 | N-acetyl-D-mannosamine => N-acetylglucosamine | cytosol | 5.1.3.8 | RENBP | 10502668, 11098137, 3977862, 3995085, 6303311, 9990133 Closed in the default model.
MAR04524 | ATP + N-acetylglucosamine => ADP + H+ + N-acetylglucosamine-6-phosphate | cytosol | 2.7.1.59 | NAGK | 10824116, 9523722
MAR04528 | ATP + N-acetyl-D-mannosamine => ADP + H+ + N-acetylmannosamine-6-phosphate | cytosol | 2.7.1.60 | GNE | 10431835, 6303311
MAR04529 | H2O + N-acetylmannosamine-6-phosphate + PEP => N-acetylneuraminate-9-phosphate + Pi | cytosol | 2.5.1.56, 2.5.1.57 | NANS | 10749855, 11886839, 3977862, 6093772
MAR04530 | H2O + N-acetylneuraminate-9-phosphate => N-acetylneuraminate + Pi | cytosol | 3.1.3.29 | NANP | 16237198, 6093772, 6651781
MAR04531 | H+ + N-acetylneuraminate + NADH + O2 => H2O + NAD+ + neungc | cytosol | 1.14.18.2 | - | 11522391, 12192086
MAR04532 | CMP-neuNGc + PPi <=> CTP + neungc | cytosol | 2.7.7.43 | CMAS | 1577759, 422125, 4288894, 4803836, 9689047
MAR08377 | CTP + N-acetylneuraminate => CMP-N-acetylneuraminate + PPi | cytosol | 2.7.7.43 | CMAS | -
MAR08373 | N-acetyl-D-mannosamine + pyruvate <=> N-acetylneuraminate | cytosol | - | NPL | -
MAR04525 | H2O + UDP-N-acetylglucosamine => H+ + N-acetyl-D-mannosamine + UDP | endoplasmic reticulum | 5.1.3.14 | GNE | 10431835, 15748884, 3740419, 4337336, 5063602, 5417402, 9305887, 9305888 Closed in the default model.
MAR04533 | CMP-neuNGc + H2O + NAD+ => CMP-N-acetylneuraminate + H+ + NADH + O2 | cytosol | 1.14.18.2 | - | 11211935, 2249689, 8112313 Closed in the default model.
MAR04534 | CMP-neuNGc + H2O + NADP+ => CMP-N-acetylneuraminate + H+ + NADPH + O2 | cytosol | 1.14.18.2 | - | 10052592, 1964451, 2249689
MAR04536 | CMP-N-acetylneuraminate + PPi <=> CTP + N-acetylneuraminate | nucleus | 2.7.7.43 | CMAS | 6084482, 9689047
MAR08366 | ATP + N-acetylgalactosamine => ADP + H+ + N-acetylgalactosamine-1-phosphate | cytosol | - | - | -
MAR08368 | H+ + N-acetylgalactosamine-1-phosphate + UTP => PPi + UDP-N-acetyl-D-galactosamine | cytosol | - | - | -
MAR08367 | ITP + N-acetylgalactosamine => H+ + IDP + N-acetylgalactosamine-1-phosphate | cytosol | - | - | - Closed in the default model.
MAR08371 | H2O + mannose-6-phosphate + PEP => 3-deoxy-D-glycero-D-galacto-2-nonulosonic acid-9-phosphate + Pi | cytosol | - | NANS | -
MAR08372 | 3-deoxy-D-glycero-D-galacto-2-nonulosonic acid-9-phosphate + H2O => 3-deoxy-D-glycero-D-galacto-2-nonulosonic acid + Pi | cytosol | - | - | -
MAR08375 | chitin-component + H2O => N-acetylglucosamine | cytosol | 3.2.1.14 | MANSC1 or CHI3L1 or CHIT1 or CHIA | - Closed in the default model.
MAR08376 | chitin-component + H2O => N-acetylglucosamine | extracellular | 3.2.1.14 | CHIA | - Closed in the default model.

Genes: CHIT1, CHIA, HEXB, HEXD, HEXA, UXS1, UAP1, UAP1L1, GALE, GNPDA1, GNPDA2, GFPT2, GFPT1, GCK, HKDC1, HK1, HK2, HK3, NAGK, GNE, RENBP, NANS, NANP, CMAS, GNPNAT1, AMDHD2, CEMP1, PGM3, NPL, MANSC1, CHI3L1